# Pentose phosphate pathway - Haemophilus influenzae C486
KEGG pathway hic00030
Organism: Haemophilus influenzae C486 (Prokaryotes > Bacteria > other Gammaproteobacteria > Haemophilus)
Genes are placed on KEGG's reference pathway by orthology. The organism may not use every step.
Class: Metabolism > Carbohydrate metabolism

[Pentose phosphate pathway (Pentose phosphate cycle) (module M00004, complete in this genome)]
1. beta-D-Glucose 6-phosphate => D-Glucono-1,5-lactone 6-phosphate. beta-D-Glucose 6-phosphate + NADP+ <=> D-Glucono-1,5-lactone 6-phosphate + NADPH + H+ (R02736, EC 1.1.1.363, 1.1.1.49). Catalysed by glucose-6-phosphate 1-dehydrogenase: zwf (NTHIC486_00432). Alternatively: beta-D-Glucose 6-phosphate + NAD+ <=> D-Glucono-1,5-lactone 6-phosphate + NADH + H+ (R10907, EC 1.1.1.363). Catalysed by glucose-6-phosphate 1-dehydrogenase: zwf.
2. D-Glucono-1,5-lactone 6-phosphate => 6-Phospho-D-gluconate. D-Glucono-1,5-lactone 6-phosphate + H2O <=> 6-Phospho-D-gluconate (R02035, EC 3.1.1.31). Catalysed by 6-phosphogluconolactonase: pgl (NTHIC486_00433).
3. 6-Phospho-D-gluconate => D-Ribulose 5-phosphate. 6-Phospho-D-gluconate + NADP+ <=> D-Ribulose 5-phosphate + CO2 + NADPH + H+ (R01528, EC 1.1.1.44). Catalysed by 6-phosphogluconate dehydrogenase: yqjI (NTHIC486_00436). Alternatively: 6-Phospho-D-gluconate + NAD+ <=> D-Ribulose 5-phosphate + CO2 + NADH + H+ (R10221, EC 1.1.1.343). Catalysed by 6-phosphogluconate dehydrogenase: yqjI.
4. D-Ribulose 5-phosphate <=> D-Xylulose 5-phosphate (R01529, EC 5.1.3.1). Catalysed by ribulose-phosphate 3-epimerase: rpe_1 (NTHIC486_00208), rpe_2 (NTHIC486_00424).
5. From the product of step 3: D-Ribulose 5-phosphate <=> D-Ribose 5-phosphate. D-Ribose 5-phosphate <=> D-Ribulose 5-phosphate (R01056, EC 5.3.1.6). Catalysed by ribose 5-phosphate isomerase A: rpiA (NTHIC486_00523).
6. D-Ribose 5-phosphate + D-Xylulose 5-phosphate <=> Sedoheptulose 7-phosphate + D-Glyceraldehyde 3-phosphate. Sedoheptulose 7-phosphate + D-Glyceraldehyde 3-phosphate <=> D-Ribose 5-phosphate + D-Xylulose 5-phosphate (R01641, EC 2.2.1.1). Catalysed by transketolase: tktA (NTHIC486_01756).
7. Sedoheptulose 7-phosphate + D-Glyceraldehyde 3-phosphate <=> D-Erythrose 4-phosphate + D-Fructose 6-phosphate (R08575, EC 2.2.1.2). Catalysed by transaldolase: talB (NTHIC486_01615).
8. D-Erythrose 4-phosphate + D-Xylulose 5-phosphate <=> D-Fructose 6-phosphate + D-Glyceraldehyde 3-phosphate. D-Fructose 6-phosphate + D-Glyceraldehyde 3-phosphate <=> D-Erythrose 4-phosphate + D-Xylulose 5-phosphate (R01067, EC 2.2.1.1). Catalysed by transketolase: tktA.
9. D-Fructose 6-phosphate <=> alpha-D-Glucose 6-phosphate. alpha-D-Glucose 6-phosphate <=> D-Fructose 6-phosphate (R13199, EC 5.3.1.9). Catalysed by glucose-6-phosphate isomerase: pgi (NTHIC486_01131).
10. alpha-D-Glucose 6-phosphate <=> beta-D-Glucose 6-phosphate (R02739, EC 5.3.1.9). Catalysed by glucose-6-phosphate isomerase: pgi.

[Formaldehyde assimilation, ribulose monophosphate pathway (module M00345, partly present)]
1. D-Ribulose 5-phosphate + Formaldehyde <=> D-arabino-Hex-3-ulose 6-phosphate. Reaction R05338. No gene is listed for this step.
2. D-arabino-Hex-3-ulose 6-phosphate <=> D-Fructose 6-phosphate. Reaction R05339. No gene is listed for this step.
3. D-Fructose 6-phosphate => D-Fructose 1,6-bisphosphate. ATP + D-Fructose 6-phosphate <=> ADP + D-Fructose 1,6-bisphosphate (R00756, EC 2.7.1.11). Catalysed by 6-phosphofructokinase 1: pfkA (NTHIC486_01785).
4. D-Fructose 1,6-bisphosphate <=> D-Glyceraldehyde 3-phosphate. D-Fructose 1,6-bisphosphate <=> Glycerone phosphate + D-Glyceraldehyde 3-phosphate (R01068, EC 4.1.2.13). Catalysed by fructose-bisphosphate aldolase, class II: fbaA (NTHIC486_00468).

[Further reactions]
- 2-Dehydro-3-deoxy-6-phospho-D-gluconate <=> D-Glyceraldehyde 3-phosphate + Pyruvate (R05605, EC 4.1.2.14). Catalysed by 2-dehydro-3-deoxyphosphogluconate aldolase / (4S)-4-hydroxy-2-oxoglutarate aldolase: eda (NTHIC486_00995).
- D-Ribose 5-phosphate <=> 5-Phospho-alpha-D-ribose 1-diphosphate. ATP + D-Ribose 5-phosphate <=> AMP + 5-Phospho-alpha-D-ribose 1-diphosphate (R01049, EC 2.7.6.1). Catalysed by ribose-phosphate pyrophosphokinase: prs (NTHIC486_01483).
- 2-Dehydro-3-deoxy-D-gluconate => 2-Dehydro-3-deoxy-6-phospho-D-gluconate. ATP + 2-Dehydro-3-deoxy-D-gluconate <=> ADP + 2-Dehydro-3-deoxy-6-phospho-D-gluconate (R01541, EC 2.7.1.45). Catalysed by 2-dehydro-3-deoxygluconokinase: ydjH (NTHIC486_00993).
- D-Fructose 1,6-bisphosphate => D-Fructose 6-phosphate. D-Fructose 1,6-bisphosphate + H2O <=> D-Fructose 6-phosphate + Orthophosphate (R00762, EC 3.1.3.11). Catalysed by fructose-1,6-bisphosphatase II: glpX (NTHIC486_00328); fructose-1,6-bisphosphatase I: fbp (NTHIC486_01525).
- alpha-D-Glucose 6-phosphate <=> beta-D-Fructose 6-phosphate (R02740, EC 5.3.1.9). Catalysed by glucose-6-phosphate isomerase: pgi.
- D-Ribose <=> D-Ribose 5-phosphate. ATP + D-Ribose <=> ADP + D-Ribose 5-phosphate (R01051, EC 2.7.1.15). Catalysed by ribokinase: rbsK (NTHIC486_00485).
- 2-Deoxy-D-ribose 5-phosphate <=> D-Glyceraldehyde 3-phosphate. 2-Deoxy-D-ribose 5-phosphate <=> D-Glyceraldehyde 3-phosphate + Acetaldehyde (R01066, EC 4.1.2.4). Catalysed by deoxyribose-phosphate aldolase: deoC1 (NTHIC486_01624).
- Deoxyribose <=> 2-Deoxy-D-ribose 5-phosphate. 2-Deoxy-D-ribose 5-phosphate + ADP <=> Deoxyribose + ATP (R02750, EC 2.7.1.15). Catalysed by ribokinase: rbsK.

[Modules complete in this genome]
- Pentose phosphate pathway (Pentose phosphate cycle) (M00004)
- PRPP biosynthesis, ribose-5P => PRPP (M00005)
- Pentose phosphate pathway, oxidative phase, glucose-6P => ribulose-5P (M00006)
- Pentose phosphate pathway, non-oxidative phase, fructose-6P => ribose-5P (M00007)
